Pathway: Caprolactam degradation - Brucella abortus A13334
KEGG pathway baa00930
Organism: Brucella abortus A13334 (Prokaryotes > Bacteria > Alphaproteobacteria > Brucella)
Derived from the reference map by orthology, which does not show that the pathway is active here.
Class: Metabolism > Xenobiotics biodegradation and metabolism

## Reactions
- Adipyl-CoA => 5-Carboxy-2-pentenoyl-CoA. Adipyl-CoA + FAD <=> 5-Carboxy-2-pentenoyl-CoA + FADH2 (R06943, EC 1.3.99.-). Catalysed by acyl-CoA dehydrogenase: BAA13334_II00024, BAA13334_II00560.
- 5-Carboxy-2-pentenoyl-CoA => (3S)-3-Hydroxyadipyl-CoA. 5-Carboxy-2-pentenoyl-CoA + H2O <=> (3S)-3-Hydroxyadipyl-CoA (R06942, EC 4.2.1.17). Catalysed by enoyl-CoA hydratase: BAA13334_I00477, BAA13334_II00023; 3-hydroxyacyl-CoA dehydrogenase / enoyl-CoA hydratase / 3-hydroxybutyryl-CoA epimerase: BAA13334_II00927.
- (3S)-3-Hydroxyadipyl-CoA => 3-Oxoadipyl-CoA. (3S)-3-Hydroxyadipyl-CoA + NAD+ <=> 3-Oxoadipyl-CoA + NADH + H+ (R06941, EC 1.1.1.35). Catalysed by 3-hydroxyacyl-CoA dehydrogenase / enoyl-CoA hydratase / 3-hydroxybutyryl-CoA epimerase: BAA13334_II00927.
